One subsystem of Lactobacillus plantarum strain FlyG20.2.6 (Tjmoutinho/Lactobacillus), a genome-scale metabolic model of Lactiplantibacillus plantarum: 8 reactions and 10 genes.
The model file names no subsystems; reactions are grouped by the subsystem or pathway that their identifiers have in BiGG, VMH, KEGG or MetaCyc, so a group may be only a fragment of its pathway.

reaction | equation | compartment | EC | gene rule | PMID
Nicotinamide amidohydrolase | H2O + Nicotinamide -> NH3 + Niacin | cytosol | 3.5.1.19, 3.5.1.4 | 1590_._609_._peg_._2272 | -
Nicotinate D-ribonucleotide:diphosphate phosphoribosyltransferase | PPi + Nicotinate ribonucleotide <-> PRPP + Niacin | cytosol | 2.4.2.11 | 1590_._609_._peg_._2404 or 1590_._609_._peg_._2405 or 1590_._609_._peg_._990 | -
Nicotinate-nucleotide:pyrophosphate phosphoribosyltransferase (carboxylating) | H+ + PRPP + Quinolinate -> CO2 + PPi + Nicotinate ribonucleotide | cytosol | 2.4.2.19 | 1590_._609_._peg_._1463 | -
ATP:nicotinamide-nucleotide adenylyltransferase | ATP + Nicotinate ribonucleotide <-> PPi + Deamido-NAD | cytosol | 2.7.7.1, 2.7.7.18 | 1590_._609_._peg_._2994 or 1590_._609_._peg_._2994 | -
deamido-NAD+:ammonia ligase (AMP-forming) | ATP + NH3 + Deamido-NAD -> NAD + PPi + AMP + 2 H+ | cytosol | 6.3.1.5, 6.3.5.1 | 1590_._609_._peg_._991 | -
ATP:N-ribosylnicotinamide 5'-phosphotransferase | ATP + N-Ribosylnicotinamide <-> ADP + H+ + Nicotinamide ribonucleotide | cytosol | 2.7.1.22 | 1590_._609_._peg_._1205 or 1590_._609_._peg_._1614 | -
ATP:nicotinamide-nucleotide adenylyltransferase | ATP + Nicotinamide ribonucleotide <-> NAD + PPi | cytosol | 2.7.7.1, 2.7.7.18 | 1590_._609_._peg_._2994 | -
ATP:NAD+ 2'-phosphotransferase | ATP + NAD <-> NADP + ADP + H+ | cytosol | 2.7.1.23 | 1590_._609_._peg_._801 | -

Genes: 1590_._609_._peg_._1463, 1590_._609_._peg_._2272, 1590_._609_._peg_._2994, 1590_._609_._peg_._2404, 1590_._609_._peg_._2405, 1590_._609_._peg_._990, 1590_._609_._peg_._1205, 1590_._609_._peg_._1614, 1590_._609_._peg_._801, 1590_._609_._peg_._991

Subsystem: Nicotinate and nicotinamide metabolism